Galactose metabolism - Thauera sp. JM12B12
KEGG pathway thaj00052
Organism: Thauera sp. JM12B12 (Prokaryotes > Bacteria > Betaproteobacteria > Thauera)
Genes are placed on KEGG's reference pathway by orthology. The organism may not use every step.
Only part of this genome's gene assignments is listed here.
Class: Metabolism > Carbohydrate metabolism

[Reactions]
- UDP-alpha-D-galactose <=> UDP-glucose. UDP-glucose <=> UDP-alpha-D-galactose (R00291, EC 5.1.3.2). Catalysed by UDP-glucose 4-epimerase: galE (AAG895_04835).
- D-Glucose 1-phosphate <=> UDP-glucose. UTP + D-Glucose 1-phosphate <=> Diphosphate + UDP-glucose (R00289, EC 2.7.7.9). Catalysed by UTP--glucose-1-phosphate uridylyltransferase: galU (AAG895_09040).
